Citrate cycle (TCA cycle) in Dehalococcoides sp. (strain GT)
Subsystem of Path2Models BMID000000141828, a genome-scale metabolic model of Dehalococcoides sp. (strain GT). It holds 14 reactions and 15 genes.
The model assigns no subsystems; reactions are grouped by the KEGG pathway of their KEGG reaction, so a group may be only a fragment of its pathway. Arrows are two-way because the pipeline did not curate directions.

- H2O + fumarate(2-) <=> (S)-malate in the intracellular. (S)-malate hydro-lyase (fumarate-forming) (EC 4.2.1.2), encoded by DehalGT_0394 or DehalGT_0395 or MetaCyc_GHAK_401_MONOMER.
- H(+) + NADH(2-) + oxaloacetate <=> NAD(+) + (S)-malate in the intracellular. (S)-malate:NAD+ oxidoreductase (EC 1.1.1.299, 1.1.1.37, 1.1.1.38), encoded by DehalGT_0392.
- NAD(+) + isocitrate(3-) <=> NADH(2-) + CO(2) + 2-oxoglutarate in the intracellular. Isocitrate:NAD+ oxidoreductase (decarboxylating) (EC 1.1.1.286, 1.1.1.41), encoded by DehalGT_0391.
- H(+) + oxalatosuccinate(3-) <=> CO(2) + 2-oxoglutarate in the intracellular. oxalosuccinate carboxy-lyase (2-oxoglutarate-forming) (EC 1.1.1.41, 1.1.1.42, 4.1.1.-), encoded by DehalGT_0391.
- H(+) + CO(2) + reduced ferredoxin + acetyl-CoA(4-) <=> CoA + oxidized ferredoxin + pyruvate in the intracellular. pyruvate:ferredoxin 2-oxidoreductase (CoA-acetylating) (EC 1.2.7.-, 1.2.7.1), encoded by DehalGT_0617 or DehalGT_0618 or DehalGT_0619 or DehalGT_0620 or MetaCyc_GHAK_628_MONOMER or MetaCyc_GHAK_629_MONOMER.
- pyruvate + ATP + bicarbonate <=> H(+) + oxaloacetate + ADP + phosphate in the intracellular. Pyruvate:carbon-dioxide ligase (ADP-forming) (EC 6.4.1.1), encoded by DehalGT_0149 or DehalGT_0150.
- CO(2) + ADP + phosphoenolpyruvate <=> ATP + oxaloacetate in the intracellular. ATP:oxaloacetate carboxy-lyase (transphosphorylating;phosphoenolpyruvate-forming) (EC 4.1.1.49), no gene assigned.
- H2O + acetyl-CoA(4-) + oxaloacetate <=> H(+) + CoA + citrate in the intracellular. acetyl-CoA:oxaloacetate C-acetyltransferase (thioester-hydrolysing) (EC 2.3.3.1, 2.3.3.3, 4.1.3.7), no gene assigned.
- H2O + cis-aconitate(3-) <=> citrate in the intracellular. citrate hydro-lyase (cis-aconitate-forming) (EC 4.2.1.3, 4.2.1.4), no gene assigned.
- H(+) + H(+) + pyruvate + Thiamine diphosphate <=> CO(2) + 2-Hydroxyethyl-ThPP in the intracellular. pyruvate:thiamin diphosphate acetaldehydetransferase (decarboxylating) (EC 1.2.4.1, 2.2.1.6, 4.1.1.1), encoded by DehalGT_0712 or DehalGT_0713 or DehalGT_0617 or DehalGT_0618 or DehalGT_0619 or DehalGT_0620.
- H(+) + [Dihydrolipoyllysine-residue acetyltransferase] S-acetyldihydrolipoyllysine + Thiamine diphosphate <=> 2-Hydroxyethyl-ThPP + Enzyme N6-(lipoyl)lysine in the intracellular. R03270 (EC 1.2.4.1), encoded by DehalGT_0617 or DehalGT_0618 or DehalGT_0619 or DehalGT_0620.
- H(+) + NADH(2-) + Enzyme N6-(lipoyl)lysine <=> dihydrolipoylprotein + NAD(+) in the intracellular. enzyme N6-(dihydrolipoyl)lysine:NAD+ oxidoreductase (EC 1.8.1.4), encoded by DehalGT_0617 or DehalGT_0618 or DehalGT_0619 or DehalGT_0620.
- dihydrolipoylprotein + acetyl-CoA(4-) <=> CoA + [Dihydrolipoyllysine-residue acetyltransferase] S-acetyldihydrolipoyllysine in the intracellular. acetyl-CoA:enzyme N6-(dihydrolipoyl)lysine S-acetyltransferase (EC 2.3.1.12), encoded by DehalGT_0617 or DehalGT_0618 or DehalGT_0619 or DehalGT_0620.
- H(+) + oxalatosuccinate(3-) + NADPH <=> NADP(+) + isocitrate(3-) in the intracellular. Isocitrate:NADP+ oxidoreductase (EC 1.1.1.42), encoded by DehalGT_0391.

Genes: DehalGT_0617, DehalGT_0618, DehalGT_0619, DehalGT_0620, MetaCyc_GHAK_628_MONOMER, MetaCyc_GHAK_629_MONOMER, DehalGT_0391, DehalGT_0394, DehalGT_0395, MetaCyc_GHAK_401_MONOMER, DehalGT_0392, DehalGT_0149, DehalGT_0150, DehalGT_0712, DehalGT_0713